Streptomycin biosynthesis in Coxiella burnetii CbuK_Q154
Subsystem of 434924.5 (emmamglass/Bacterial_Pathogens_GENRE_Database), a genome-scale metabolic model of Coxiella burnetii CbuK_Q154. It holds 5 reactions and 6 genes.
The model file names no subsystems; reactions are grouped by the subsystem or pathway that their identifiers have in BiGG, VMH, KEGG or MetaCyc, so a group may be only a fragment of its pathway.
Identifiers like cbu:CBU_1834 are KEGG genes, often of other species, which seem to stand in for this genome's matching genes.

- Glucose-1-phosphate + TTP <-> dTDPglucose + PPi in the cytosol. Dttp:Alpha-D-Glucose-1-Phosphate Thymidylyltransferase (EC 2.7.7.24), encoded by cbu:CBU_1834.
- Inositol 3-phosphate + H2O -> Phosphate + L-Inositol in the cytosol. Myo-Inositol-1(Or 4)-Monophosphatase (EC 3.1.3.25), encoded by cbd:CBUD_1231.
- NAD + L-Inositol <-> 2-Inosose + NADH + H+ in the cytosol. myo-Inositol:NAD+ 2-oxidoreductase (EC 1.1.1.18), encoded by lmal:LM596_10890 or gog:C1280_01150.
- dTDP-4-oxo-6-deoxy-D-glucose <-> dTDP-4-oxo-L-rhamnose in the cytosol. dTDP-4-dehydro-6-deoxy-D-glucose 3,5-epimerase (EC 5.1.3.13), encoded by cbc:CbuK_0134.
- Streptomycin + ATP <-> Streptomycin 6-phosphate + ADP + H+ in the cytosol. ATP:streptomycin 6-phosphotransferase (EC 2.7.1.72), encoded by cbc:CbuK_1661.